A KEGG organism pathway
Organism: Sporosarcina sp. P37 (Prokaryotes > Bacteria > Bacilli > Sporosarcina)
The steps and any description are KEGG's general ones. This genome's genes are matched to them by orthology.

[Reactions]
5-Oxopentanoate <=> Glutarate. 5-Oxopentanoate + NAD+ + H2O <=> Glutarate + NADH + H+ (R02401, EC 1.2.1.20). Catalysed by succinate-semialdehyde dehydrogenase / glutarate-semialdehyde dehydrogenase: gabD (SporoP37_01645).
Acetoacetyl-CoA => Acetyl-CoA. 2 Acetyl-CoA <=> CoA + Acetoacetyl-CoA (R00238, EC 2.3.1.9). Catalysed by acetyl-CoA C-acetyltransferase: SporoP37_11755.
[Dihydrolipoyllysine-residue succinyltransferase] S-glutaryldihydrolipoyllysine => Glutaryl-CoA. Glutaryl-CoA + Enzyme N6-(dihydrolipoyl)lysine <=> CoA + [Dihydrolipoyllysine-residue succinyltransferase] S-glutaryldihydrolipoyllysine (R02571, EC 2.3.1.61). Catalysed by 2-oxoglutarate dehydrogenase E2 component (dihydrolipoamide succinyltransferase): SporoP37_01300.
Enzyme N6-(dihydrolipoyl)lysine => Enzyme N6-(lipoyl)lysine. Enzyme N6-(dihydrolipoyl)lysine + NAD+ <=> Enzyme N6-(lipoyl)lysine + NADH + H+ (R07618, EC 1.8.1.4). Catalysed by dihydrolipoyl dehydrogenase: SporoP37_01495, SporoP37_00845, SporoP37_13910.
D-Lysine <=> 6-Amino-2-oxohexanoate. D-Lysine + 2-Oxo acid <=> 6-Amino-2-oxohexanoate + D-Amino acid (R02851, EC 2.6.1.21). Catalysed by D-alanine transaminase: SporoP37_03240.
4-Trimethylammoniobutanal => 4-Trimethylammoniobutanoate. 4-Trimethylammoniobutanal + NAD+ + H2O <=> 4-Trimethylammoniobutanoate + NADH + H+ (R03283, EC 1.2.1.3). Catalysed by aldehyde dehydrogenase (NAD+): SporoP37_01190, SporoP37_09290, SporoP37_13750.

Name of this pathway: Lysine degradation - Sporosarcina sp. P37
KEGG pathway spop00310
Class: Metabolism > Amino acid metabolism
